Genome-scale model of Yarrowia lipolytica W29 (yhong075-sketch/iyali26_gem): Dicarboxylic acid biosynthesis (C16DCA)
Organism: Yarrowia lipolytica
3 reactions and 7 genes.

- H2O + NAD + omega-oxo-hexadecanoate => H+_p+1 + NADH + Hexadecanedioate in the cytoplasm. Aldehyde dehydrogenase (hydroxy-hexadecanoate), encoded by YALI1_B02194g and YALI1_E18480g and COBRAProtein947 and YALI1_F31215g.
- H+_p+1 + NADPH + oxygen + palmitate => H2O + NADP(+)_C21H28N7O17P3 + omega-hydroxy-hexadecanoate in the cytoplasm. Hexadecanoate hydroxylase (EC 1.6.2.4), encoded by YALI1_F02132g and YALI1_D05474g.
- oxygen + omega-hydroxy-hexadecanoate => hydrogen peroxide + omega-oxo-hexadecanoate in the cytoplasm. Fatty alcohol oxidase (hexadecanoate) (EC 1.1.3.13), encoded by YALI1_B18572g.

Genes: YALI1_B02194g, YALI1_E18480g, COBRAProtein947, YALI1_F31215g, YALI1_F02132g, YALI1_D05474g, YALI1_B18572g